AGORA2 Salmonella enterica subsp arizonae serovar 62 z4 z23: Glutamate metabolism
Organism: Salmonella enterica subsp arizonae serovar 62 z4 z23
14 reactions and 15 genes.

1. glutamate racemase (GLUR), EC 5.1.1.3
   D-Glutamate <=> L-glutamate  (cytosol)
   Genes: 41514.7.3349.peg

2. L-Alanine Transaminase (ALATA_L), EC 2.6.1.2
   2-Oxoglutarate + L-alanine <=> L-glutamate + Pyruvate  (cytosol)
   Genes: 41514.7.544.peg

3. Glutamine Synthetase (GLNS), EC 6.3.1.2
   ATP + L-glutamate + Ammonium => ADP + L-glutamine + H+ + phosphate  (cytosol)
   Genes: 41514.7.3466_18.peg

4. glutaminase (GLUN), EC 1.4.1.13, 1.4.7.1, 3.5.1.2, 3.5.1.38, 4.3.3.6, 6.3.4.2, 6.3.5.2, 6.3.5.4, 6.3.5.5
   L-glutamine + H2O => L-glutamate + Ammonium  (cytosol)
   Genes: 41514.7.1387.peg

5. glutamate dehydrogenase (NAD) (GLUDxi), EC 1.4.1.4
   L-glutamate + H2O + NAD+ => 2-Oxoglutarate + H+ + NADH + Ammonium  (cytosol)
   Genes: 41514.7.1083.peg

6. 4-aminobutyrate transaminase (ABTA), EC 2.6.1.19
   4-Aminobutanoate + 2-Oxoglutarate => L-glutamate + Succinic semialdehyde  (cytosol)
   Genes: SARI_RS00855

7. glutamate dehydrogenase (NADP) (GLUDy), EC 1.4.1.4
   L-glutamate + H2O + NADP+ <=> 2-Oxoglutarate + H+ + NADPH + Ammonium  (cytosol)
   Genes: 41514.7.1083.peg or 41514.7.1602_8.peg

8. L-Glutamate:NADP+ oxidoreductase (transaminating) (GLUOX), EC 1.4.1.13
   2 L-glutamate + NADP+ <=> 2-Oxoglutarate + L-glutamine + H+ + NADPH  (cytosol)
   Genes: (SARI_RS01875 or SARI_RS23665 or SARI_RS20100) and SARI_RS20105

9. glutamate synthase (NADH2) (GLUSx), EC 1.4.1.13
   2-Oxoglutarate + L-glutamine + H+ + NADH => 2 L-glutamate + NAD+  (cytosol)
   Genes: 41514.7.377_2.peg or 41514.7.4077_2.peg or 41514.7.4078_1.peg

10. Glutamate mutase (GLUM)
   L-glutamate <=> L-threo-3-Methylaspartate + H+  (cytosol)

11. Methylaspartase (3MASPL)
   L-threo-3-Methylaspartate + H+ => Mesaconate + Ammonium  (cytosol)

12. Mesaconate hydratase (MESCONH)
   H2O + Mesaconate <=> (S)-Citramalate  (cytosol)

13. 1-pyrroline-5-carboxylate dehydrogenase (P5CD), EC 1.5.1.12
   1-Pyrroline-5-carboxylate + 2 H2O + NAD+ => L-glutamate + H+ + NADH  (cytosol)
   Genes: SARI_RS08765

14. 1-pyrroline-5-carboxylate dehydrogenase (PUTA3), EC 1.5.1.12
   L-Glutamate 5-semialdehyde + H2O + NAD+ => L-glutamate + 2 H+ + NADH  (cytosol)
   Genes: SARI_RS08765

Genes: SARI_RS00855, 41514.7.544.peg, 41514.7.3466_18.peg, 41514.7.1083.peg, 41514.7.1602_8.peg, 41514.7.1387.peg, SARI_RS01875, SARI_RS23665, SARI_RS20100, SARI_RS20105, 41514.7.3349.peg, 41514.7.377_2.peg, 41514.7.4077_2.peg, 41514.7.4078_1.peg, SARI_RS08765